Transport, ER to Golgi in Yarrowia lipolytica
Subsystem of Genome-scale model of Yarrowia lipolytica W29 (Wheeldon-Lab/iyali26_gem), a genome-scale metabolic model of Yarrowia lipolytica. It holds 40 reactions.

reaction | equation | compartment | EC | gene rule | PMID
ceramide-2' (sphinganine:n-C24:0OH) transport | ceramide-2'-(C24) [endoplasmic reticulum] <=> ceramide-2'-(C24) [Golgi apparatus] | several | - | - | -
ceramide-2' (sphinganine:n-C26:0OH) transport | ceramide-2'-(C26) [endoplasmic reticulum] <=> ceramide-2'-(C26) [Golgi apparatus] | several | - | - | -
ceramide-3 (Phytosphingosine:n-C24:0OH) transport | ceramide-3-(C24) [endoplasmic reticulum] <=> ceramide-3-(C24) [Golgi apparatus] | several | - | - | -
ceramide-3 (Phytosphingosine:n-C26:0OH) transport | ceramide-3-(C26) [endoplasmic reticulum] <=> ceramide-3-(C26) [Golgi apparatus] | several | - | - | -
ceramide transport | ceramide-1-(C24) [Golgi apparatus] <=> ceramide-1-(C24) [endoplasmic reticulum] | several | - | - | -
ceramide transport | ceramide-2-(C24) [Golgi apparatus] <=> ceramide-2-(C24) [endoplasmic reticulum] | several | - | - | -
ceramide transport | ceramide-4-(C24) [Golgi apparatus] <=> ceramide-4-(C24) [endoplasmic reticulum] | several | - | - | -
ceramide transport | ceramide-1-(C26) [Golgi apparatus] <=> ceramide-1-(C26) [endoplasmic reticulum] | several | - | - | -
ceramide transport | ceramide-2-(C26) [Golgi apparatus] <=> ceramide-2-(C26) [endoplasmic reticulum] | several | - | - | -
ceramide transport | ceramide-4-(C26) [Golgi apparatus] <=> ceramide-4-(C26) [endoplasmic reticulum] | several | - | - | -
IPC transport | inositol-P-ceramide A (C24) [Golgi apparatus] <=> inositol-P-ceramide A (C24) [endoplasmic reticulum] | several | - | - | -
IPC transport | inositol-P-ceramide B (C24) [Golgi apparatus] <=> inositol-P-ceramide B (C24) [endoplasmic reticulum] | several | - | - | -
IPC transport | inositol-P-ceramide B' (C24) [Golgi apparatus] <=> inositol-P-ceramide B' (C24) [endoplasmic reticulum] | several | - | - | -
IPC transport | inositol-P-ceramide C (C24) [Golgi apparatus] <=> inositol-P-ceramide C (C24) [endoplasmic reticulum] | several | - | - | -
IPC transport | inositol-P-ceramide D (C24) [Golgi apparatus] <=> inositol-P-ceramide D (C24) [endoplasmic reticulum] | several | - | - | -
IPC transport | inositol-P-ceramide A (C26) [Golgi apparatus] <=> inositol-P-ceramide A (C26) [endoplasmic reticulum] | several | - | - | -
IPC transport | inositol-P-ceramide B (C26) [Golgi apparatus] <=> inositol-P-ceramide B (C26) [endoplasmic reticulum] | several | - | - | -
IPC transport | inositol-P-ceramide B' (C26) [Golgi apparatus] <=> inositol-P-ceramide B' (C26) [endoplasmic reticulum] | several | - | - | -
IPC transport | inositol-P-ceramide C (C26) [Golgi apparatus] <=> inositol-P-ceramide C (C26) [endoplasmic reticulum] | several | - | - | -
IPC transport | inositol-P-ceramide D (C26) [Golgi apparatus] <=> inositol-P-ceramide D (C26) [endoplasmic reticulum] | several | - | - | -
M(IP)2C transport | inositol phosphomannosylinositol phosphoceramide A (C24) [Golgi apparatus] <=> inositol phosphomannosylinositol phosphoceramide A (C24) [endoplasmic reticulum] | several | - | - | -
M(IP)2C transport | inositol phosphomannosylinositol phosphoceramide B (C24) [Golgi apparatus] <=> inositol phosphomannosylinositol phosphoceramide B (C24) [endoplasmic reticulum] | several | - | - | -
M(IP)2C transport | inositol phosphomannosylinositol phosphoceramide B' (C24) [Golgi apparatus] <=> inositol phosphomannosylinositol phosphoceramide B' (C24) [endoplasmic reticulum] | several | - | - | -
M(IP)2C transport | inositol phosphomannosylinositol phosphoceramide C (C24) [Golgi apparatus] <=> inositol phosphomannosylinositol phosphoceramide C (C24) [endoplasmic reticulum] | several | - | - | -
M(IP)2C transport | inositol phosphomannosylinositol phosphoceramide D (C24) [Golgi apparatus] <=> inositol phosphomannosylinositol phosphoceramide D (C24) [endoplasmic reticulum] | several | - | - | -
M(IP)2C transport | inositol phosphomannosylinositol phosphoceramide A (C26) [Golgi apparatus] <=> inositol phosphomannosylinositol phosphoceramide A (C26) [endoplasmic reticulum] | several | - | - | -
M(IP)2C transport | inositol phosphomannosylinositol phosphoceramide B (C26) [Golgi apparatus] <=> inositol phosphomannosylinositol phosphoceramide B (C26) [endoplasmic reticulum] | several | - | - | -
M(IP)2C transport | inositol phosphomannosylinositol phosphoceramide B' (C26) [Golgi apparatus] <=> inositol phosphomannosylinositol phosphoceramide B' (C26) [endoplasmic reticulum] | several | - | - | -
M(IP)2C transport | inositol phosphomannosylinositol phosphoceramide C (C26) [Golgi apparatus] <=> inositol phosphomannosylinositol phosphoceramide C (C26) [endoplasmic reticulum] | several | - | - | -
M(IP)2C transport | inositol phosphomannosylinositol phosphoceramide D (C26) [Golgi apparatus] <=> inositol phosphomannosylinositol phosphoceramide D (C26) [endoplasmic reticulum] | several | - | - | -
MIPC transport | mannosylinositol phosphorylceramide A (C24) [Golgi apparatus] <=> mannosylinositol phosphorylceramide A (C24) [endoplasmic reticulum] | several | - | - | -
MIPC transport | mannosylinositol phosphorylceramide B (C24) [Golgi apparatus] <=> mannosylinositol phosphorylceramide B (C24) [endoplasmic reticulum] | several | - | - | -
MIPC transport | mannosylinositol phosphorylceramide B' (C24) [Golgi apparatus] <=> mannosylinositol phosphorylceramide B' (C24) [endoplasmic reticulum] | several | - | - | -
MIPC transport | mannosylinositol phosphorylceramide C (C24) [Golgi apparatus] <=> mannosylinositol phosphorylceramide C (C24) [endoplasmic reticulum] | several | - | - | -
MIPC transport | mannosylinositol phosphorylceramide D (C24) [Golgi apparatus] <=> mannosylinositol phosphorylceramide D (C24) [endoplasmic reticulum] | several | - | - | -
MIPC transport | mannosylinositol phosphorylceramide A (C26) [Golgi apparatus] <=> mannosylinositol phosphorylceramide A (C26) [endoplasmic reticulum] | several | - | - | -
MIPC transport | mannosylinositol phosphorylceramide B (C26) [Golgi apparatus] <=> mannosylinositol phosphorylceramide B (C26) [endoplasmic reticulum] | several | - | - | -
MIPC transport | mannosylinositol phosphorylceramide B' (C26) [Golgi apparatus] <=> mannosylinositol phosphorylceramide B' (C26) [endoplasmic reticulum] | several | - | - | -
MIPC transport | mannosylinositol phosphorylceramide C (C26) [Golgi apparatus] <=> mannosylinositol phosphorylceramide C (C26) [endoplasmic reticulum] | several | - | - | -
MIPC transport | mannosylinositol phosphorylceramide D (C26) [Golgi apparatus] <=> mannosylinositol phosphorylceramide D (C26) [endoplasmic reticulum] | several | - | - | -